AGORA2 Acinetobacter baumannii NIPH 201: Nucleotide salvage pathway
Organism: Acinetobacter baumannii NIPH 201
3 reactions and 2 genes.

- Guanine + 5-Phospho-alpha-D-ribose 1-diphosphate => GMP + Diphosphate in the cytosol. Guanine Phosphoribosyltransferase (EC 2.4.2.22, 2.4.2.7, 2.4.2.8), encoded by F922_RS22950.
- Hypoxanthine + 5-Phospho-alpha-D-ribose 1-diphosphate => IMP + Diphosphate in the cytosol. Hypoxanthine Phosphoribosyltransferase (Hypoxanthine) (EC 2.4.2.8), encoded by F922_RS22950.
- 5-Phospho-alpha-D-ribose 1-diphosphate + uracil => Diphosphate + UMP in the cytosol. uracil phosphoribosyltransferase (EC 2.4.2.9), encoded by F922_RS19000 and unknown gene.

Genes: F922_RS22950, F922_RS19000